Organism: Escherichia coli O127:H6 str. E2348/69
Category: Metabolic
Propagated by homology from PW002107

## Description
Lipoate is an essential cofactor for key enzymes of oxidative metabolism. Mechanism of lipoate biosynthesis is similar to biotin biosynthesis. Octanoyltransferase facilitates the tranfer of octanoate moiety from octanoate-ACP to particular lysyl residues in lipoate-dependent enzymes. This process regenerates the acyl-carrier in the process, and create an octanylated domains in lipoate-dependent enzymes. Lipoyl synthase combines with S-adenosyl-L-methionine to generate an active lipoylated domain by converting the octanoyl side chain to an active lipoyl. Lipoyl synthase also split S-Adenosyl methionine (AdoMet) into 5'-deoxyadenosyl radical (later becomes 5'-deoxyadenosine by abstracting a hydrogen from a C-H bond) and L-methionine. L-methionine will undergo S-Adenosyl-L-Methionine Biosynthesis.

Pathway: Lipoate Biosynthesis and Incorporation I (PW357125)